One subsystem of ecModel (SysBioChalmers/EnzymeConstrained_humanModels), a genome-scale metabolic model of Homo sapiens: 3590 reactions and 330 genes (part 11 of 15).

2595. Transport of ArgCysSer, Extracellular
   H+ [extracellular] + Arginyl-Cystinyl-Serine [extracellular] -> H+ [cytosol] + Arginyl-Cystinyl-Serine [cytosol]
   Genes: SLC15A1

2596. Transport of ArgCysSer, Extracellular (reversible)
   H+ [cytosol] + Arginyl-Cystinyl-Serine [cytosol] -> H+ [extracellular] + Arginyl-Cystinyl-Serine [extracellular]
   Genes: SLC15A1

2597. Transport of ArgGluGlu, Extracellular
   H+ [extracellular] + Arginyl-Glutamyl-Glutamate [extracellular] -> H+ [cytosol] + Arginyl-Glutamyl-Glutamate [cytosol]
   Genes: SLC15A1

2598. Transport of ArgGluGlu, Extracellular (reversible)
   H+ [cytosol] + Arginyl-Glutamyl-Glutamate [cytosol] -> H+ [extracellular] + Arginyl-Glutamyl-Glutamate [extracellular]
   Genes: SLC15A1

2599. Transport of ArgGluPro, Extracellular
   H+ [extracellular] + Arginyl-Glutamyl-Proline [extracellular] -> H+ [cytosol] + Arginyl-Glutamyl-Proline [cytosol]
   Genes: SLC15A1

2600. Transport of ArgGluPro, Extracellular (reversible)
   H+ [cytosol] + Arginyl-Glutamyl-Proline [cytosol] -> H+ [extracellular] + Arginyl-Glutamyl-Proline [extracellular]
   Genes: SLC15A1

2601. Transport of ArgGlyGly, Extracellular
   H+ [extracellular] + Arginyl-Glycyl-Glycine [extracellular] -> H+ [cytosol] + Arginyl-Glycyl-Glycine [cytosol]
   Genes: SLC15A1

2602. Transport of ArgGlyGly, Extracellular (reversible)
   H+ [cytosol] + Arginyl-Glycyl-Glycine [cytosol] -> H+ [extracellular] + Arginyl-Glycyl-Glycine [extracellular]
   Genes: SLC15A1

2603. Transport of ArgHisThr, Extracellular
   H+ [extracellular] + Arginyl-Histidyl-Threonine [extracellular] -> H+ [cytosol] + Arginyl-Histidyl-Threonine [cytosol]
   Genes: SLC15A1

2604. Transport of ArgHisThr, Extracellular (reversible)
   H+ [cytosol] + Arginyl-Histidyl-Threonine [cytosol] -> H+ [extracellular] + Arginyl-Histidyl-Threonine [extracellular]
   Genes: SLC15A1

2605. Transport of ArgLeuPhe, Extracellular
   H+ [extracellular] + Arginyl-Leucyl-Phenylalanine [extracellular] -> H+ [cytosol] + Arginyl-Leucyl-Phenylalanine [cytosol]
   Genes: SLC15A1

2606. Transport of ArgLeuPhe, Extracellular (reversible)
   H+ [cytosol] + Arginyl-Leucyl-Phenylalanine [cytosol] -> H+ [extracellular] + Arginyl-Leucyl-Phenylalanine [extracellular]
   Genes: SLC15A1

2607. Transport of ArgLysAsp, Extracellular
   H+ [extracellular] + Arginyl-Lysyl-Aspartate [extracellular] -> H+ [cytosol] + Arginyl-Lysyl-Aspartate [cytosol]
   Genes: SLC15A1

2608. Transport of ArgLysAsp, Extracellular (reversible)
   H+ [cytosol] + Arginyl-Lysyl-Aspartate [cytosol] -> H+ [extracellular] + Arginyl-Lysyl-Aspartate [extracellular]
   Genes: SLC15A1

2609. Transport of ArgPheArg, Extracellular
   H+ [extracellular] + Arginyl-Phenylalanine-Arginine [extracellular] -> H+ [cytosol] + Arginyl-Phenylalanine-Arginine [cytosol]
   Genes: SLC15A1

2610. Transport of ArgPheArg, Extracellular (reversible)
   H+ [cytosol] + Arginyl-Phenylalanine-Arginine [cytosol] -> H+ [extracellular] + Arginyl-Phenylalanine-Arginine [extracellular]
   Genes: SLC15A1

2611. Transport of ArgProMet, Extracellular
   H+ [extracellular] + Arginyl-Prolyl-Methionine [extracellular] -> H+ [cytosol] + Arginyl-Prolyl-Methionine [cytosol]
   Genes: SLC15A1

2612. Transport of ArgProMet, Extracellular (reversible)
   H+ [cytosol] + Arginyl-Prolyl-Methionine [cytosol] -> H+ [extracellular] + Arginyl-Prolyl-Methionine [extracellular]
   Genes: SLC15A1

2613. Transport of ArgProThr, Extracellular
   H+ [extracellular] + Arginyl-Prolyl-Threonine [extracellular] -> H+ [cytosol] + Arginyl-Prolyl-Threonine [cytosol]
   Genes: SLC15A1

2614. Transport of ArgProThr, Extracellular (reversible)
   H+ [cytosol] + Arginyl-Prolyl-Threonine [cytosol] -> H+ [extracellular] + Arginyl-Prolyl-Threonine [extracellular]
   Genes: SLC15A1

2615. Transport of ArgSerSer, Extracellular
   H+ [extracellular] + Arginyl-Seryl-Serine [extracellular] -> H+ [cytosol] + Arginyl-Seryl-Serine [cytosol]
   Genes: SLC15A1

2616. Transport of ArgSerSer, Extracellular (reversible)
   H+ [cytosol] + Arginyl-Seryl-Serine [cytosol] -> H+ [extracellular] + Arginyl-Seryl-Serine [extracellular]
   Genes: SLC15A1

2617. Transport of ArgtyrVal, Extracellular
   H+ [extracellular] + Argtyrval [extracellular] -> H+ [cytosol] + Argtyrval [cytosol]
   Genes: SLC15A1

2618. Transport of ArgtyrVal, Extracellular (reversible)
   H+ [cytosol] + Argtyrval [cytosol] -> H+ [extracellular] + Argtyrval [extracellular]
   Genes: SLC15A1

2619. Transport of ArgValCys, Extracellular
   H+ [extracellular] + Arginyl-Valyl-Cysteine [extracellular] -> H+ [cytosol] + Arginyl-Valyl-Cysteine [cytosol]
   Genes: SLC15A1

2620. Transport of ArgValCys, Extracellular (reversible)
   H+ [cytosol] + Arginyl-Valyl-Cysteine [cytosol] -> H+ [extracellular] + Arginyl-Valyl-Cysteine [extracellular]
   Genes: SLC15A1

2621. Transport of ArgValTrp, Extracellular
   H+ [extracellular] + Arginyl-Valyl-Tryptophan [extracellular] -> H+ [cytosol] + Arginyl-Valyl-Tryptophan [cytosol]
   Genes: SLC15A1

2622. Transport of ArgValTrp, Extracellular (reversible)
   H+ [cytosol] + Arginyl-Valyl-Tryptophan [cytosol] -> H+ [extracellular] + Arginyl-Valyl-Tryptophan [extracellular]
   Genes: SLC15A1

2623. Transport of AsnAsnArg, Extracellular
   H+ [extracellular] + Asparaginyl-Asparaginyl-Arginine [extracellular] -> H+ [cytosol] + Asparaginyl-Asparaginyl-Arginine [cytosol]
   Genes: SLC15A1

2624. Transport of AsnAsnArg, Extracellular (reversible)
   H+ [cytosol] + Asparaginyl-Asparaginyl-Arginine [cytosol] -> H+ [extracellular] + Asparaginyl-Asparaginyl-Arginine [extracellular]
   Genes: SLC15A1

2625. Transport of AsnCysCys, Extracellular
   H+ [extracellular] + Asparaginyl-Cysteinyl-Cysteine [extracellular] -> H+ [cytosol] + Asparaginyl-Cysteinyl-Cysteine [cytosol]
   Genes: SLC15A1

2626. Transport of AsnCysCys, Extracellular (reversible)
   H+ [cytosol] + Asparaginyl-Cysteinyl-Cysteine [cytosol] -> H+ [extracellular] + Asparaginyl-Cysteinyl-Cysteine [extracellular]
   Genes: SLC15A1

2627. Transport of AsnMetPro, Extracellular
   H+ [extracellular] + Asparaginyl-Methionyl-Proline [extracellular] -> H+ [cytosol] + Asparaginyl-Methionyl-Proline [cytosol]
   Genes: SLC15A1

2628. Transport of AsnMetPro, Extracellular (reversible)
   H+ [cytosol] + Asparaginyl-Methionyl-Proline [cytosol] -> H+ [extracellular] + Asparaginyl-Methionyl-Proline [extracellular]
   Genes: SLC15A1

2629. Transport of AsnPheAsp, Extracellular
   H+ [extracellular] + Asparaginyl-Phenylalanyl-Aspartate [extracellular] -> H+ [cytosol] + Asparaginyl-Phenylalanyl-Aspartate [cytosol]
   Genes: SLC15A1

2630. Transport of AsnPheAsp, Extracellular (reversible)
   H+ [cytosol] + Asparaginyl-Phenylalanyl-Aspartate [cytosol] -> H+ [extracellular] + Asparaginyl-Phenylalanyl-Aspartate [extracellular]
   Genes: SLC15A1

2631. Transport of AsnPheCys, Extracellular
   H+ [extracellular] + Asparaginyl-Phenylalanyl-Cysteine [extracellular] -> H+ [cytosol] + Asparaginyl-Phenylalanyl-Cysteine [cytosol]
   Genes: SLC15A1

2632. Transport of AsnPheCys, Extracellular (reversible)
   H+ [cytosol] + Asparaginyl-Phenylalanyl-Cysteine [cytosol] -> H+ [extracellular] + Asparaginyl-Phenylalanyl-Cysteine [extracellular]
   Genes: SLC15A1

2633. Transport of AsntyrGly, Extracellular
   H+ [extracellular] + Asparaginyl-Tyrosyl-Glycine [extracellular] -> H+ [cytosol] + Asparaginyl-Tyrosyl-Glycine [cytosol]
   Genes: SLC15A1

2634. Transport of AsntyrGly, Extracellular (reversible)
   H+ [cytosol] + Asparaginyl-Tyrosyl-Glycine [cytosol] -> H+ [extracellular] + Asparaginyl-Tyrosyl-Glycine [extracellular]
   Genes: SLC15A1

2635. Transport of AsntyrPhe, Extracellular
   H+ [extracellular] + Asparaginyl-Tyrosyl-Phenylalanine [extracellular] -> H+ [cytosol] + Asparaginyl-Tyrosyl-Phenylalanine [cytosol]
   Genes: SLC15A1

2636. Transport of AsntyrPhe, Extracellular (reversible)
   H+ [cytosol] + Asparaginyl-Tyrosyl-Phenylalanine [cytosol] -> H+ [extracellular] + Asparaginyl-Tyrosyl-Phenylalanine [extracellular]
   Genes: SLC15A1

2637. Transport of AsntyrThr, Extracellular
   H+ [extracellular] + Asparaginyl-Tyrosyl-Threonine [extracellular] -> H+ [cytosol] + Asparaginyl-Tyrosyl-Threonine [cytosol]
   Genes: SLC15A1

2638. Transport of AsntyrThr, Extracellular (reversible)
   H+ [cytosol] + Asparaginyl-Tyrosyl-Threonine [cytosol] -> H+ [extracellular] + Asparaginyl-Tyrosyl-Threonine [extracellular]
   Genes: SLC15A1

2639. Transport of AspAlaArg, Extracellular
   H+ [extracellular] + Asparaginyl-Alanyl-Arginine [extracellular] -> H+ [cytosol] + Asparaginyl-Alanyl-Arginine [cytosol]
   Genes: SLC15A1

2640. Transport of AspAlaArg, Extracellular (reversible)
   H+ [cytosol] + Asparaginyl-Alanyl-Arginine [cytosol] -> H+ [extracellular] + Asparaginyl-Alanyl-Arginine [extracellular]
   Genes: SLC15A1

2641. Transport of AspAsnGlu, Extracellular
   H+ [extracellular] + Aspartyl-Asparaginyl-Glutamate [extracellular] -> H+ [cytosol] + Aspartyl-Asparaginyl-Glutamate [cytosol]
   Genes: SLC15A1

2642. Transport of AspAsnGlu, Extracellular (reversible)
   H+ [cytosol] + Aspartyl-Asparaginyl-Glutamate [cytosol] -> H+ [extracellular] + Aspartyl-Asparaginyl-Glutamate [extracellular]
   Genes: SLC15A1

2643. Transport of AspGlu, Extracellular
   H+ [extracellular] + Aspartyl-Glutamate [extracellular] -> H+ [cytosol] + Aspartyl-Glutamate [cytosol]
   Genes: SLC15A1

2644. Transport of AspGlu, Extracellular (reversible)
   H+ [cytosol] + Aspartyl-Glutamate [cytosol] -> H+ [extracellular] + Aspartyl-Glutamate [extracellular]
   Genes: SLC15A1

2645. Transport of AspGluPro, Extracellular
   H+ [extracellular] + Aspartyl-Glutamyl-Proline [extracellular] -> H+ [cytosol] + Aspartyl-Glutamyl-Proline [cytosol]
   Genes: SLC15A1

2646. Transport of AspGluPro, Extracellular (reversible)
   H+ [cytosol] + Aspartyl-Glutamyl-Proline [cytosol] -> H+ [extracellular] + Aspartyl-Glutamyl-Proline [extracellular]
   Genes: SLC15A1

2647. Transport of AspGluTrp, Extracellular
   H+ [extracellular] + Aspartyl-Glutamyl-Tryptophan [extracellular] -> H+ [cytosol] + Aspartyl-Glutamyl-Tryptophan [cytosol]
   Genes: SLC15A1

2648. Transport of AspGluTrp, Extracellular (reversible)
   H+ [cytosol] + Aspartyl-Glutamyl-Tryptophan [cytosol] -> H+ [extracellular] + Aspartyl-Glutamyl-Tryptophan [extracellular]
   Genes: SLC15A1

2649. Transport of AspHisCys, Extracellular
   H+ [extracellular] + Aspartyl-Histidyl-Cysteine [extracellular] -> H+ [cytosol] + Aspartyl-Histidyl-Cysteine [cytosol]
   Genes: SLC15A1

2650. Transport of AspHisCys, Extracellular (reversible)
   H+ [cytosol] + Aspartyl-Histidyl-Cysteine [cytosol] -> H+ [extracellular] + Aspartyl-Histidyl-Cysteine [extracellular]
   Genes: SLC15A1

2651. Transport of AspHisPro, Extracellular
   H+ [extracellular] + Aspartyl-Histidyl-Proline [extracellular] -> H+ [cytosol] + Aspartyl-Histidyl-Proline [cytosol]
   Genes: SLC15A1

2652. Transport of AspHisPro, Extracellular (reversible)
   H+ [cytosol] + Aspartyl-Histidyl-Proline [cytosol] -> H+ [extracellular] + Aspartyl-Histidyl-Proline [extracellular]
   Genes: SLC15A1

2653. Transport of AspLysGlu, Extracellular
   H+ [extracellular] + Aspartyl-Lysyl-Glutamate [extracellular] -> H+ [cytosol] + Aspartyl-Lysyl-Glutamate [cytosol]
   Genes: SLC15A1

2654. Transport of AspLysGlu, Extracellular (reversible)
   H+ [cytosol] + Aspartyl-Lysyl-Glutamate [cytosol] -> H+ [extracellular] + Aspartyl-Lysyl-Glutamate [extracellular]
   Genes: SLC15A1

2655. Transport of AspLysHis, Extracellular
   H+ [extracellular] + Aspartyl-Lysyl-Histidine [extracellular] -> H+ [cytosol] + Aspartyl-Lysyl-Histidine [cytosol]
   Genes: SLC15A1

2656. Transport of AspLysHis, Extracellular (reversible)
   H+ [cytosol] + Aspartyl-Lysyl-Histidine [cytosol] -> H+ [extracellular] + Aspartyl-Lysyl-Histidine [extracellular]
   Genes: SLC15A1

2657. Transport of AspMetAsp, Extracellular
   H+ [extracellular] + Aspartyl-Methionyl-Aspartate [extracellular] -> H+ [cytosol] + Aspartyl-Methionyl-Aspartate [cytosol]
   Genes: SLC15A1

2658. Transport of AspMetAsp, Extracellular (reversible)
   H+ [cytosol] + Aspartyl-Methionyl-Aspartate [cytosol] -> H+ [extracellular] + Aspartyl-Methionyl-Aspartate [extracellular]
   Genes: SLC15A1

2659. Transport of AspProLys, Extracellular
   H+ [extracellular] + Aspartyl-Prolyl-Lysine [extracellular] -> H+ [cytosol] + Aspartyl-Prolyl-Lysine [cytosol]
   Genes: SLC15A1

2660. Transport of AspProLys, Extracellular (reversible)
   H+ [cytosol] + Aspartyl-Prolyl-Lysine [cytosol] -> H+ [extracellular] + Aspartyl-Prolyl-Lysine [extracellular]
   Genes: SLC15A1

2661. Transport of AspValAsn, Extracellular
   H+ [extracellular] + Aspartyl-Valyl-Asparagine [extracellular] -> H+ [cytosol] + Aspartyl-Valyl-Asparagine [cytosol]
   Genes: SLC15A1

2662. Transport of AspValAsn, Extracellular (reversible)
   H+ [cytosol] + Aspartyl-Valyl-Asparagine [cytosol] -> H+ [extracellular] + Aspartyl-Valyl-Asparagine [extracellular]
   Genes: SLC15A1

2663. Transport of CysAsnMet, Extracellular
   H+ [extracellular] + Cystyl-Asparaginyl-Methionine [extracellular] -> H+ [cytosol] + Cystyl-Asparaginyl-Methionine [cytosol]
   Genes: SLC15A1

2664. Transport of CysAsnMet, Extracellular (reversible)
   H+ [cytosol] + Cystyl-Asparaginyl-Methionine [cytosol] -> H+ [extracellular] + Cystyl-Asparaginyl-Methionine [extracellular]
   Genes: SLC15A1

2665. Transport of CysAspPhe, Extracellular
   H+ [extracellular] + Cystyl-Aspartyl-Phenylalanine [extracellular] -> H+ [cytosol] + Cystyl-Aspartyl-Phenylalanine [cytosol]
   Genes: SLC15A1

2666. Transport of CysAspPhe, Extracellular (reversible)
   H+ [cytosol] + Cystyl-Aspartyl-Phenylalanine [cytosol] -> H+ [extracellular] + Cystyl-Aspartyl-Phenylalanine [extracellular]
   Genes: SLC15A1

2667. Transport of CysCys, Extracellular
   H+ [extracellular] + Cystyl-Cysteine [extracellular] -> H+ [cytosol] + Cystyl-Cysteine [cytosol]
   Genes: SLC15A1

2668. Transport of CysCys, Extracellular (reversible)
   H+ [cytosol] + Cystyl-Cysteine [cytosol] -> H+ [extracellular] + Cystyl-Cysteine [extracellular]
   Genes: SLC15A1

2669. Transport of CysGlnMet, Extracellular
   H+ [extracellular] + Cystyl-Glutaminyl-Methionine [extracellular] -> H+ [cytosol] + Cystyl-Glutaminyl-Methionine [cytosol]
   Genes: SLC15A1

2670. Transport of CysGlnMet, Extracellular (reversible)
   H+ [cytosol] + Cystyl-Glutaminyl-Methionine [cytosol] -> H+ [extracellular] + Cystyl-Glutaminyl-Methionine [extracellular]
   Genes: SLC15A1

2671. Transport of CysGluHis, Extracellular
   H+ [extracellular] + Cystyl-Glutamyl-Histidine [extracellular] -> H+ [cytosol] + Cystyl-Glutamyl-Histidine [cytosol]
   Genes: SLC15A1

2672. Transport of CysGluHis, Extracellular (reversible)
   H+ [cytosol] + Cystyl-Glutamyl-Histidine [cytosol] -> H+ [extracellular] + Cystyl-Glutamyl-Histidine [extracellular]
   Genes: SLC15A1

2673. Transport of CysGluTrp, Extracellular
   H+ [extracellular] + Cystyl-Glutamyl-Tryptophan [extracellular] -> H+ [cytosol] + Cystyl-Glutamyl-Tryptophan [cytosol]
   Genes: SLC15A1

2674. Transport of CysGluTrp, Extracellular (reversible)
   H+ [cytosol] + Cystyl-Glutamyl-Tryptophan [cytosol] -> H+ [extracellular] + Cystyl-Glutamyl-Tryptophan [extracellular]
   Genes: SLC15A1

2675. Transport of CysLeuThr, Extracellular
   H+ [extracellular] + Cystyl-Leucyl-Threonine [extracellular] -> H+ [cytosol] + Cystyl-Leucyl-Threonine [cytosol]
   Genes: SLC15A1

2676. Transport of CysLeuThr, Extracellular (reversible)
   H+ [cytosol] + Cystyl-Leucyl-Threonine [cytosol] -> H+ [extracellular] + Cystyl-Leucyl-Threonine [extracellular]
   Genes: SLC15A1

2677. Transport of CysSerMet, Extracellular
   H+ [extracellular] + Cystyl-Seryl-Methionine [extracellular] -> H+ [cytosol] + Cystyl-Seryl-Methionine [cytosol]
   Genes: SLC15A1

2678. Transport of CysSerMet, Extracellular (reversible)
   H+ [cytosol] + Cystyl-Seryl-Methionine [cytosol] -> H+ [extracellular] + Cystyl-Seryl-Methionine [extracellular]
   Genes: SLC15A1

2679. Transport of CystyrAsn, Extracellular
   H+ [extracellular] + Cystyl-Tyrosyl-Asparagine [extracellular] -> H+ [cytosol] + Cystyl-Tyrosyl-Asparagine [cytosol]
   Genes: SLC15A1

2680. Transport of CystyrAsn, Extracellular (reversible)
   H+ [cytosol] + Cystyl-Tyrosyl-Asparagine [cytosol] -> H+ [extracellular] + Cystyl-Tyrosyl-Asparagine [extracellular]
   Genes: SLC15A1

2681. Transport of GlnAsnGln, Extracellular
   H+ [extracellular] + Glutaminyl-Asparaginyl-Glutamine [extracellular] -> H+ [cytosol] + Glutaminyl-Asparaginyl-Glutamine [cytosol]
   Genes: SLC15A1

2682. Transport of GlnAsnGln, Extracellular (reversible)
   H+ [cytosol] + Glutaminyl-Asparaginyl-Glutamine [cytosol] -> H+ [extracellular] + Glutaminyl-Asparaginyl-Glutamine [extracellular]
   Genes: SLC15A1

2683. Transport of GlnHisHis, Extracellular
   H+ [extracellular] + Glutaminyl-Histidyl-Histidine [extracellular] -> H+ [cytosol] + Glutaminyl-Histidyl-Histidine [cytosol]
   Genes: SLC15A1

2684. Transport of GlnHisHis, Extracellular (reversible)
   H+ [cytosol] + Glutaminyl-Histidyl-Histidine [cytosol] -> H+ [extracellular] + Glutaminyl-Histidyl-Histidine [extracellular]
   Genes: SLC15A1

2685. Transport of GlnHisLys, Extracellular
   H+ [extracellular] + Glutaminyl-Histidyl-Lysine [extracellular] -> H+ [cytosol] + Glutaminyl-Histidyl-Lysine [cytosol]
   Genes: SLC15A1

2686. Transport of GlnHisLys, Extracellular (reversible)
   H+ [cytosol] + Glutaminyl-Histidyl-Lysine [cytosol] -> H+ [extracellular] + Glutaminyl-Histidyl-Lysine [extracellular]
   Genes: SLC15A1

2687. Transport of GlnLysLys, Extracellular
   H+ [extracellular] + Glutaminyl-Lysyl-Lysine [extracellular] -> H+ [cytosol] + Glutaminyl-Lysyl-Lysine [cytosol]
   Genes: SLC15A1

2688. Transport of GlnLysLys, Extracellular (reversible)
   H+ [cytosol] + Glutaminyl-Lysyl-Lysine [cytosol] -> H+ [extracellular] + Glutaminyl-Lysyl-Lysine [extracellular]
   Genes: SLC15A1

2689. Transport of GlnLysTrp, Extracellular
   H+ [extracellular] + Glutaminyl-Lysyl-Tryptophan [extracellular] -> H+ [cytosol] + Glutaminyl-Lysyl-Tryptophan [cytosol]
   Genes: SLC15A1

2690. Transport of GlnLysTrp, Extracellular (reversible)
   H+ [cytosol] + Glutaminyl-Lysyl-Tryptophan [cytosol] -> H+ [extracellular] + Glutaminyl-Lysyl-Tryptophan [extracellular]
   Genes: SLC15A1

2691. Transport of GlnProGlu, Extracellular
   H+ [extracellular] + Glutaminyl-Prolyl-Glutamate [extracellular] -> H+ [cytosol] + Glutaminyl-Prolyl-Glutamate [cytosol]
   Genes: SLC15A1

2692. Transport of GlnProGlu, Extracellular (reversible)
   H+ [cytosol] + Glutaminyl-Prolyl-Glutamate [cytosol] -> H+ [extracellular] + Glutaminyl-Prolyl-Glutamate [extracellular]
   Genes: SLC15A1

2693. Transport of GlnTrpGlu, Extracellular
   H+ [extracellular] + Glutaminyl-Tryptophanyl-Glutamate [extracellular] -> H+ [cytosol] + Glutaminyl-Tryptophanyl-Glutamate [cytosol]
   Genes: SLC15A1

2694. Transport of GlnTrpGlu, Extracellular (reversible)
   H+ [cytosol] + Glutaminyl-Tryptophanyl-Glutamate [cytosol] -> H+ [extracellular] + Glutaminyl-Tryptophanyl-Glutamate [extracellular]
   Genes: SLC15A1

2695. Transport of GlntyrLeu, Extracellular
   H+ [extracellular] + Glutaminyl-Tyrosyl-Leucine [extracellular] -> H+ [cytosol] + Glutaminyl-Tyrosyl-Leucine [cytosol]
   Genes: SLC15A1

2696. Transport of GlntyrLeu, Extracellular (reversible)
   H+ [cytosol] + Glutaminyl-Tyrosyl-Leucine [cytosol] -> H+ [extracellular] + Glutaminyl-Tyrosyl-Leucine [extracellular]
   Genes: SLC15A1

2697. Transport of GluArgLeu, Extracellular
   H+ [extracellular] + Glutaminyl-Arginyl-Leucine [extracellular] -> H+ [cytosol] + Glutaminyl-Arginyl-Leucine [cytosol]
   Genes: SLC15A1

2698. Transport of GluArgLeu, Extracellular (reversible)
   H+ [cytosol] + Glutaminyl-Arginyl-Leucine [cytosol] -> H+ [extracellular] + Glutaminyl-Arginyl-Leucine [extracellular]
   Genes: SLC15A1

2699. Transport of GluAsnLeu, Extracellular
   H+ [extracellular] + Glutaminyl-Asparaginyl-Leucine [extracellular] -> H+ [cytosol] + Glutaminyl-Asparaginyl-Leucine [cytosol]
   Genes: SLC15A1

2700. Transport of GluAsnLeu, Extracellular (reversible)
   H+ [cytosol] + Glutaminyl-Asparaginyl-Leucine [cytosol] -> H+ [extracellular] + Glutaminyl-Asparaginyl-Leucine [extracellular]
   Genes: SLC15A1

2701. Transport of GluGlu, Extracellular
   H+ [extracellular] + Glutamyl-Glutamate [extracellular] -> H+ [cytosol] + Glutamyl-Glutamate [cytosol]
   Genes: SLC15A1

2702. Transport of GluGlu, Extracellular (reversible)
   H+ [cytosol] + Glutamyl-Glutamate [cytosol] -> H+ [extracellular] + Glutamyl-Glutamate [extracellular]
   Genes: SLC15A1

2703. Transport of GluIleLys, Extracellular
   H+ [extracellular] + Glutamyl-Isoleucyl-Lysine [extracellular] -> H+ [cytosol] + Glutamyl-Isoleucyl-Lysine [cytosol]
   Genes: SLC15A1

2704. Transport of GluIleLys, Extracellular (reversible)
   H+ [cytosol] + Glutamyl-Isoleucyl-Lysine [cytosol] -> H+ [extracellular] + Glutamyl-Isoleucyl-Lysine [extracellular]
   Genes: SLC15A1

2705. Transport of GluLeu, Extracellular
   H+ [extracellular] + Glutamyl-Leucine [extracellular] -> H+ [cytosol] + Glutamyl-Leucine [cytosol]
   Genes: SLC15A1

2706. Transport of GluLeu, Extracellular (reversible)
   H+ [cytosol] + Glutamyl-Leucine [cytosol] -> H+ [extracellular] + Glutamyl-Leucine [extracellular]
   Genes: SLC15A1

2707. Transport of GluMet, Extracellular
   H+ [extracellular] + Glutamyl-Methionine [extracellular] -> H+ [cytosol] + Glutamyl-Methionine [cytosol]
   Genes: SLC15A1

2708. Transport of GluMet, Extracellular (reversible)
   H+ [cytosol] + Glutamyl-Methionine [cytosol] -> H+ [extracellular] + Glutamyl-Methionine [extracellular]
   Genes: SLC15A1

2709. Transport of GluMetHis, Extracellular
   H+ [extracellular] + Glutamyl-Methioninyl-Histidine [extracellular] -> H+ [cytosol] + Glutamyl-Methioninyl-Histidine [cytosol]
   Genes: SLC15A1

2710. Transport of GluMetHis, Extracellular (reversible)
   H+ [cytosol] + Glutamyl-Methioninyl-Histidine [cytosol] -> H+ [extracellular] + Glutamyl-Methioninyl-Histidine [extracellular]
   Genes: SLC15A1

2711. Transport of GluThr, Extracellular
   H+ [extracellular] + Glutamyl-Threonine [extracellular] -> H+ [cytosol] + Glutamyl-Threonine [cytosol]
   Genes: SLC15A1

2712. Transport of GluThr, Extracellular (reversible)
   H+ [cytosol] + Glutamyl-Threonine [cytosol] -> H+ [extracellular] + Glutamyl-Threonine [extracellular]
   Genes: SLC15A1

2713. Transport of GluThrLys, Extracellular
   H+ [extracellular] + Glutamyl-Threonyl-Lysine [extracellular] -> H+ [cytosol] + Glutamyl-Threonyl-Lysine [cytosol]
   Genes: SLC15A1

2714. Transport of GluThrLys, Extracellular (reversible)
   H+ [cytosol] + Glutamyl-Threonyl-Lysine [cytosol] -> H+ [extracellular] + Glutamyl-Threonyl-Lysine [extracellular]
   Genes: SLC15A1

2715. Transport of GluTrpAla, Extracellular
   H+ [extracellular] + Glutamyl-Tryptophanyl-Alanine [extracellular] -> H+ [cytosol] + Glutamyl-Tryptophanyl-Alanine [cytosol]
   Genes: SLC15A1

2716. Transport of GluTrpAla, Extracellular (reversible)
   H+ [cytosol] + Glutamyl-Tryptophanyl-Alanine [cytosol] -> H+ [extracellular] + Glutamyl-Tryptophanyl-Alanine [extracellular]
   Genes: SLC15A1

2717. Transport of GlyHisAsn, Extracellular
   H+ [extracellular] + Glycyl-Histidyl-Asparagine [extracellular] -> H+ [cytosol] + Glycyl-Histidyl-Asparagine [cytosol]
   Genes: SLC15A1

2718. Transport of GlyHisAsn, Extracellular (reversible)
   H+ [cytosol] + Glycyl-Histidyl-Asparagine [cytosol] -> H+ [extracellular] + Glycyl-Histidyl-Asparagine [extracellular]
   Genes: SLC15A1

2719. Transport of GlyHisLys, Extracellular
   H+ [extracellular] + Glycyl-Histidyl-Lysine [extracellular] -> H+ [cytosol] + Glycyl-Histidyl-Lysine [cytosol]
   Genes: SLC15A1

2720. Transport of GlyHisLys, Extracellular (reversible)
   H+ [cytosol] + Glycyl-Histidyl-Lysine [cytosol] -> H+ [extracellular] + Glycyl-Histidyl-Lysine [extracellular]
   Genes: SLC15A1

2721. Transport of GlyLysCys, Extracellular
   H+ [extracellular] + Glycyl-Lysyl-Cysteine [extracellular] -> H+ [cytosol] + Glycyl-Lysyl-Cysteine [cytosol]
   Genes: SLC15A1

2722. Transport of GlyLysCys, Extracellular (reversible)
   H+ [cytosol] + Glycyl-Lysyl-Cysteine [cytosol] -> H+ [extracellular] + Glycyl-Lysyl-Cysteine [extracellular]
   Genes: SLC15A1

2723. Transport of GlyLysPhe, Extracellular
   H+ [extracellular] + Glycyl-Lysyl-Phenylalanine [extracellular] -> H+ [cytosol] + Glycyl-Lysyl-Phenylalanine [cytosol]
   Genes: SLC15A1

2724. Transport of GlyLysPhe, Extracellular (reversible)
   H+ [cytosol] + Glycyl-Lysyl-Phenylalanine [cytosol] -> H+ [extracellular] + Glycyl-Lysyl-Phenylalanine [extracellular]
   Genes: SLC15A1

2725. Transport of GlytyrLys, Extracellular
   H+ [extracellular] + Glycyl-Tyrosyl-Lysine [extracellular] -> H+ [cytosol] + Glycyl-Tyrosyl-Lysine [cytosol]
   Genes: SLC15A1

2726. Transport of GlytyrLys, Extracellular (reversible)
   H+ [cytosol] + Glycyl-Tyrosyl-Lysine [cytosol] -> H+ [extracellular] + Glycyl-Tyrosyl-Lysine [extracellular]
   Genes: SLC15A1

2727. Transport of GlyValHis, Extracellular
   H+ [extracellular] + Glycyl-Valyl-Histidine [extracellular] -> H+ [cytosol] + Glycyl-Valyl-Histidine [cytosol]
   Genes: SLC15A1

2728. Transport of GlyValHis, Extracellular (reversible)
   H+ [cytosol] + Glycyl-Valyl-Histidine [cytosol] -> H+ [extracellular] + Glycyl-Valyl-Histidine [extracellular]
   Genes: SLC15A1

2729. Transport of HisArgCys, Extracellular
   H+ [extracellular] + Histidyl-Arginyl-Cysteine [extracellular] -> H+ [cytosol] + Histidyl-Arginyl-Cysteine [cytosol]
   Genes: SLC15A1

2730. Transport of HisArgCys, Extracellular (reversible)
   H+ [cytosol] + Histidyl-Arginyl-Cysteine [cytosol] -> H+ [extracellular] + Histidyl-Arginyl-Cysteine [extracellular]
   Genes: SLC15A1

2731. Transport of HisArgSer, Extracellular
   H+ [extracellular] + Histidyl-Arginyl-Serine [extracellular] -> H+ [cytosol] + Histidyl-Arginyl-Serine [cytosol]
   Genes: SLC15A1

2732. Transport of HisArgSer, Extracellular (reversible)
   H+ [cytosol] + Histidyl-Arginyl-Serine [cytosol] -> H+ [extracellular] + Histidyl-Arginyl-Serine [extracellular]
   Genes: SLC15A1

2733. Transport of HisAsp, Extracellular
   H+ [extracellular] + Histidyl-Aspartate [extracellular] -> H+ [cytosol] + Histidyl-Aspartate [cytosol]
   Genes: SLC15A1

2734. Transport of HisAsp, Extracellular (reversible)
   H+ [cytosol] + Histidyl-Aspartate [cytosol] -> H+ [extracellular] + Histidyl-Aspartate [extracellular]
   Genes: SLC15A1

2735. Transport of HisCysCys, Extracellular
   H+ [extracellular] + Histidyl-Cystyl-Cysteine [extracellular] -> H+ [cytosol] + Histidyl-Cystyl-Cysteine [cytosol]
   Genes: SLC15A1

2736. Transport of HisCysCys, Extracellular (reversible)
   H+ [cytosol] + Histidyl-Cystyl-Cysteine [cytosol] -> H+ [extracellular] + Histidyl-Cystyl-Cysteine [extracellular]
   Genes: SLC15A1

2737. Transport of HisGlnAla, Extracellular
   H+ [extracellular] + Histidyl-Glutaminyl-Alanine [extracellular] -> H+ [cytosol] + Histidyl-Glutaminyl-Alanine [cytosol]
   Genes: SLC15A1

2738. Transport of HisGlnAla, Extracellular (reversible)
   H+ [cytosol] + Histidyl-Glutaminyl-Alanine [cytosol] -> H+ [extracellular] + Histidyl-Glutaminyl-Alanine [extracellular]
   Genes: SLC15A1

2739. Transport of HisGlu, Extracellular
   H+ [extracellular] + Histidyl-Glutamate [extracellular] -> H+ [cytosol] + Histidyl-Glutamate [cytosol]
   Genes: SLC15A1

2740. Transport of HisGlu, Extracellular (reversible)
   H+ [cytosol] + Histidyl-Glutamate [cytosol] -> H+ [extracellular] + Histidyl-Glutamate [extracellular]
   Genes: SLC15A1

2741. Transport of HisGluGln, Extracellular
   H+ [extracellular] + Histidyl-Glutamyl-Glutamine [extracellular] -> H+ [cytosol] + Histidyl-Glutamyl-Glutamine [cytosol]
   Genes: SLC15A1

2742. Transport of HisGluGln, Extracellular (reversible)
   H+ [cytosol] + Histidyl-Glutamyl-Glutamine [cytosol] -> H+ [extracellular] + Histidyl-Glutamyl-Glutamine [extracellular]
   Genes: SLC15A1

2743. Transport of HisGlyLys, Extracellular
   H+ [extracellular] + Histidyl-Lysyl-Lysine [extracellular] -> H+ [cytosol] + Histidyl-Lysyl-Lysine [cytosol]
   Genes: SLC15A1

2744. Transport of HisGlyLys, Extracellular (reversible)
   H+ [cytosol] + Histidyl-Lysyl-Lysine [cytosol] -> H+ [extracellular] + Histidyl-Lysyl-Lysine [extracellular]
   Genes: SLC15A1

2745. Transport of HisHisLys, Extracellular
   H+ [extracellular] + Histidyl-Histidyl-Lysine [extracellular] -> H+ [cytosol] + Histidyl-Histidyl-Lysine [cytosol]
   Genes: SLC15A1

2746. Transport of HisHisLys, Extracellular (reversible)
   H+ [cytosol] + Histidyl-Histidyl-Lysine [cytosol] -> H+ [extracellular] + Histidyl-Histidyl-Lysine [extracellular]
   Genes: SLC15A1

2747. Transport of HisLysAla, Extracellular
   H+ [extracellular] + Histidyl-Lysyl-Alanine [extracellular] -> H+ [cytosol] + Histidyl-Lysyl-Alanine [cytosol]
   Genes: SLC15A1

2748. Transport of HisLysAla, Extracellular (reversible)
   H+ [cytosol] + Histidyl-Lysyl-Alanine [cytosol] -> H+ [extracellular] + Histidyl-Lysyl-Alanine [extracellular]
   Genes: SLC15A1

2749. Transport of HisLysGlu, Extracellular
   H+ [extracellular] + Histidyl-Lysyl-Glutamate [extracellular] -> H+ [cytosol] + Histidyl-Lysyl-Glutamate [cytosol]
   Genes: SLC15A1

2750. Transport of HisLysGlu, Extracellular (reversible)
   H+ [cytosol] + Histidyl-Lysyl-Glutamate [cytosol] -> H+ [extracellular] + Histidyl-Lysyl-Glutamate [extracellular]
   Genes: SLC15A1

2751. Transport of HisLysIle, Extracellular
   H+ [extracellular] + Histidyl-Lysyl-Isoleucine [extracellular] -> H+ [cytosol] + Histidyl-Lysyl-Isoleucine [cytosol]
   Genes: SLC15A1

2752. Transport of HisLysIle, Extracellular (reversible)
   H+ [cytosol] + Histidyl-Lysyl-Isoleucine [cytosol] -> H+ [extracellular] + Histidyl-Lysyl-Isoleucine [extracellular]
   Genes: SLC15A1

2753. Transport of HisLysThr, Extracellular
   H+ [extracellular] + Histidyl-Lysyl-Threonine [extracellular] -> H+ [cytosol] + Histidyl-Lysyl-Threonine [cytosol]
   Genes: SLC15A1

2754. Transport of HisLysThr, Extracellular (reversible)
   H+ [cytosol] + Histidyl-Lysyl-Threonine [cytosol] -> H+ [extracellular] + Histidyl-Lysyl-Threonine [extracellular]
   Genes: SLC15A1

2755. Transport of HisLysVal, Extracellular
   H+ [extracellular] + Histidyl-Lysyl-Valine [extracellular] -> H+ [cytosol] + Histidyl-Lysyl-Valine [cytosol]
   Genes: SLC15A1

2756. Transport of HisLysVal, Extracellular (reversible)
   H+ [cytosol] + Histidyl-Lysyl-Valine [cytosol] -> H+ [extracellular] + Histidyl-Lysyl-Valine [extracellular]
   Genes: SLC15A1

2757. Transport of HisMet, Extracellular
   H+ [extracellular] + Histidyl-Methionine [extracellular] -> H+ [cytosol] + Histidyl-Methionine [cytosol]
   Genes: SLC15A1

2758. Transport of HisMet, Extracellular (reversible)
   H+ [cytosol] + Histidyl-Methionine [cytosol] -> H+ [extracellular] + Histidyl-Methionine [extracellular]
   Genes: SLC15A1

2759. Transport of HisMetGln, Extracellular
   H+ [extracellular] + Histidyl-Methionyl-Glutamine [extracellular] -> H+ [cytosol] + Histidyl-Methionyl-Glutamine [cytosol]
   Genes: SLC15A1

2760. Transport of HisMetGln, Extracellular (reversible)
   H+ [cytosol] + Histidyl-Methionyl-Glutamine [cytosol] -> H+ [extracellular] + Histidyl-Methionyl-Glutamine [extracellular]
   Genes: SLC15A1

2761. Transport of HisPheArg, Extracellular
   H+ [extracellular] + Histidyl-Phenylalanyl-Arginine [extracellular] -> H+ [cytosol] + Histidyl-Phenylalanyl-Arginine [cytosol]
   Genes: SLC15A1

2762. Transport of HisPheArg, Extracellular (reversible)
   H+ [cytosol] + Histidyl-Phenylalanyl-Arginine [cytosol] -> H+ [extracellular] + Histidyl-Phenylalanyl-Arginine [extracellular]
   Genes: SLC15A1

2763. Transport of HisProLys, Extracellular
   H+ [extracellular] + Histidyl-Prolyl-Lysine [extracellular] -> H+ [cytosol] + Histidyl-Prolyl-Lysine [cytosol]
   Genes: SLC15A1

2764. Transport of HisProLys, Extracellular (reversible)
   H+ [cytosol] + Histidyl-Prolyl-Lysine [cytosol] -> H+ [extracellular] + Histidyl-Prolyl-Lysine [extracellular]
   Genes: SLC15A1

2765. Transport of HisTrpHis, Extracellular
   H+ [extracellular] + Histidyl-Tryptophanyl-Histidine [extracellular] -> H+ [cytosol] + Histidyl-Tryptophanyl-Histidine [cytosol]
   Genes: SLC15A1

2766. Transport of HisTrpHis, Extracellular (reversible)
   H+ [cytosol] + Histidyl-Tryptophanyl-Histidine [cytosol] -> H+ [extracellular] + Histidyl-Tryptophanyl-Histidine [extracellular]
   Genes: SLC15A1

2767. Transport of IleArgIle, Extracellular
   H+ [extracellular] + Isoleucyl-Arginyl-Isoleucine [extracellular] -> H+ [cytosol] + Isoleucyl-Arginyl-Isoleucine [cytosol]
   Genes: SLC15A1

2768. Transport of IleArgIle, Extracellular (reversible)
   H+ [cytosol] + Isoleucyl-Arginyl-Isoleucine [cytosol] -> H+ [extracellular] + Isoleucyl-Arginyl-Isoleucine [extracellular]
   Genes: SLC15A1

2769. Transport of IleAsnHis, Extracellular
   H+ [extracellular] + Isoleucyl-Asparaginyl-Histidine [extracellular] -> H+ [cytosol] + Isoleucyl-Asparaginyl-Histidine [cytosol]
   Genes: SLC15A1

2770. Transport of IleAsnHis, Extracellular (reversible)
   H+ [cytosol] + Isoleucyl-Asparaginyl-Histidine [cytosol] -> H+ [extracellular] + Isoleucyl-Asparaginyl-Histidine [extracellular]
   Genes: SLC15A1

2771. Transport of IleAsp, Extracellular
   H+ [extracellular] + Isolecyl-Aspartate [extracellular] -> H+ [cytosol] + Isolecyl-Aspartate [cytosol]
   Genes: SLC15A1

2772. Transport of IleAsp, Extracellular (reversible)
   H+ [cytosol] + Isolecyl-Aspartate [cytosol] -> H+ [extracellular] + Isolecyl-Aspartate [extracellular]
   Genes: SLC15A1

2773. Transport of IleGlnGlu, Extracellular
   H+ [extracellular] + Isolecyl-Glutaminyl-Glutamate [extracellular] -> H+ [cytosol] + Isolecyl-Glutaminyl-Glutamate [cytosol]
   Genes: SLC15A1

2774. Transport of IleGlnGlu, Extracellular (reversible)
   H+ [cytosol] + Isolecyl-Glutaminyl-Glutamate [cytosol] -> H+ [extracellular] + Isolecyl-Glutaminyl-Glutamate [extracellular]
   Genes: SLC15A1

2775. Transport of IleGlyArg, Extracellular
   H+ [extracellular] + Isolecyl-Glycyl-Arginine [extracellular] -> H+ [cytosol] + Isolecyl-Glycyl-Arginine [cytosol]
   Genes: SLC15A1

2776. Transport of IleGlyArg, Extracellular (reversible)
   H+ [cytosol] + Isolecyl-Glycyl-Arginine [cytosol] -> H+ [extracellular] + Isolecyl-Glycyl-Arginine [extracellular]
   Genes: SLC15A1

2777. Transport of IleProLys, Extracellular
   H+ [extracellular] + Isolecyl-Prolyl-Lysine [extracellular] -> H+ [cytosol] + Isolecyl-Prolyl-Lysine [cytosol]
   Genes: SLC15A1

2778. Transport of IleProLys, Extracellular (reversible)
   H+ [cytosol] + Isolecyl-Prolyl-Lysine [cytosol] -> H+ [extracellular] + Isolecyl-Prolyl-Lysine [extracellular]
   Genes: SLC15A1

2779. Transport of IleSerArg, Extracellular
   H+ [extracellular] + Isolecyl-Seryl-Arginine [extracellular] -> H+ [cytosol] + Isolecyl-Seryl-Arginine [cytosol]
   Genes: SLC15A1

2780. Transport of IleSerArg, Extracellular (reversible)
   H+ [cytosol] + Isolecyl-Seryl-Arginine [cytosol] -> H+ [extracellular] + Isolecyl-Seryl-Arginine [extracellular]
   Genes: SLC15A1

2781. Transport of IleTrptyr, Extracellular
   H+ [extracellular] + Isolecyl-Tryptophanyl-Tyrosine [extracellular] -> H+ [cytosol] + Isolecyl-Tryptophanyl-Tyrosine [cytosol]
   Genes: SLC15A1

2782. Transport of IleTrptyr, Extracellular (reversible)
   H+ [cytosol] + Isolecyl-Tryptophanyl-Tyrosine [cytosol] -> H+ [extracellular] + Isolecyl-Tryptophanyl-Tyrosine [extracellular]
   Genes: SLC15A1

2783. Transport of LeuAlaArg, Extracellular
   H+ [extracellular] + Leucyl-Alanyl-Arginine [extracellular] -> H+ [cytosol] + Leucyl-Alanyl-Arginine [cytosol]
   Genes: SLC15A1

2784. Transport of LeuAlaArg, Extracellular (reversible)
   H+ [cytosol] + Leucyl-Alanyl-Arginine [cytosol] -> H+ [extracellular] + Leucyl-Alanyl-Arginine [extracellular]
   Genes: SLC15A1

2785. Transport of LeuAsnAsp, Extracellular
   H+ [extracellular] + Leucyl-Asparaginyl-Aspartate [extracellular] -> H+ [cytosol] + Leucyl-Asparaginyl-Aspartate [cytosol]
   Genes: SLC15A1

2786. Transport of LeuAsnAsp, Extracellular (reversible)
   H+ [cytosol] + Leucyl-Asparaginyl-Aspartate [cytosol] -> H+ [extracellular] + Leucyl-Asparaginyl-Aspartate [extracellular]
   Genes: SLC15A1

2787. Transport of LeuAspLys, Extracellular
   H+ [extracellular] + Leucyl-Aspartyl-Lysine [extracellular] -> H+ [cytosol] + Leucyl-Aspartyl-Lysine [cytosol]
   Genes: SLC15A1

2788. Transport of LeuAspLys, Extracellular (reversible)
   H+ [cytosol] + Leucyl-Aspartyl-Lysine [cytosol] -> H+ [extracellular] + Leucyl-Aspartyl-Lysine [extracellular]
   Genes: SLC15A1

2789. Transport of LeuLeuTrp, Extracellular
   H+ [extracellular] + Leucyl-Leucyl-Tryptophan [extracellular] -> H+ [cytosol] + Leucyl-Leucyl-Tryptophan [cytosol]
   Genes: SLC15A1

2790. Transport of LeuLeuTrp, Extracellular (reversible)
   H+ [cytosol] + Leucyl-Leucyl-Tryptophan [cytosol] -> H+ [extracellular] + Leucyl-Leucyl-Tryptophan [extracellular]
   Genes: SLC15A1

2791. Transport of LeuPro, Extracellular
   H+ [extracellular] + Leucyl-Proline [extracellular] -> H+ [cytosol] + Leucyl-Proline [cytosol]
   Genes: SLC15A1

2792. Transport of LeuPro, Extracellular (reversible)
   H+ [cytosol] + Leucyl-Proline [cytosol] -> H+ [extracellular] + Leucyl-Proline [extracellular]
   Genes: SLC15A1

2793. Transport of LeuProArg, Extracellular
   H+ [extracellular] + Leucyl-Prolyl-Arginine [extracellular] -> H+ [cytosol] + Leucyl-Prolyl-Arginine [cytosol]
   Genes: SLC15A1

2794. Transport of LeuProArg, Extracellular (reversible)
   H+ [cytosol] + Leucyl-Prolyl-Arginine [cytosol] -> H+ [extracellular] + Leucyl-Prolyl-Arginine [extracellular]
   Genes: SLC15A1

Subsystem: Transport reactions